AGORA 1.03 Bifidobacterium angulatum DSM 20098: Valine, leucine, and isoleucine metabolism
Organism: Bifidobacterium angulatum DSM 20098
20 reactions and 11 genes.

- (R)-2,3-Dihydroxy-3-methylbutanoate => 3-methyl-2-oxobutanoate + H2O in the cytosol. dihydroxy-acid dehydratase (2,3-dihydroxy-3-methylbutanoate) (EC 4.2.1.9), encoded by 518635.5.peg.552.
- 3-Carboxy-3-hydroxy-4-methylpentanoate + CoA + H+ <=> 3-methyl-2-oxobutanoate + Acetyl-CoA + H2O in the cytosol. 3-methyl-2-oxobutanoate synthase, encoded by 518635.5.peg.3.
- 2-Oxoglutarate + L-valine <=> 3-methyl-2-oxobutanoate + L-glutamate(1-) in the cytosol. Valine Transaminase (EC 2.6.1.42, 2.6.1.6), encoded by 518635.5.peg.922.
- 2-Oxoglutarate + L-isoleucine <=> 3-methyl-2-oxopentanoate + L-glutamate(1-) in the cytosol. Isoleucine Transaminase (EC 2.6.1.42), encoded by 518635.5.peg.922.
- 2-Oxoglutarate + L-leucine <=> 4-methyl-2-oxopentanoate + L-glutamate(1-) in the cytosol. Leucine Transaminase (EC 2.6.1.42, 2.6.1.6, 2.6.1.67), encoded by 518635.7.peg.803.
- 3-Carboxy-2-hydroxy-4-methylpentanoate + NAD+ <=> 3-Carboxy-4-methyl-2-oxopentanoate + H+ + NADH in the cytosol. 3-isopropylmalate dehydrogenase (EC 1.1.1.85), encoded by 518635.5.peg.134.
- 3-Carboxy-4-methyl-2-oxopentanoate + H+ => 4-methyl-2-oxopentanoate + CO2 in the cytosol. 2-Oxo-4-methyl-3-carboxypentanoate decarboxylation (EC 1.1.1.85), no gene assigned.
- 3-Carboxy-2-hydroxy-4-methylpentanoate <=> 2-Isopropylmaleate + H2O in the cytosol. 3-isopropylmalate dehydratase (EC 4.2.1.33), encoded by 518635.5.peg.1533 and 518635.5.peg.1534.
- 2-Isopropylmaleate + H2O <=> 3-Carboxy-3-hydroxy-4-methylpentanoate in the cytosol. 2-isopropylmalate hydratase (EC 4.2.1.33), encoded by 518635.5.peg.1533 and 518635.5.peg.1534.
- (R)-2,3-Dihydroxy-3-methylbutanoate + NADP+ <=> (S)-2-Acetolactate + H+ + NADPH in the cytosol. ketol-acid reductoisomerase (2,3-dihydroxy-3-methylbutanoate) (EC 1.1.1.383, 1.1.1.86), encoded by 518635.5.peg.421 or 518635.5.peg.422.
- (S)-2-Acetolactate + Thiamine diphosphate <=> Hydroxy ethyl Thiamin diphosphate + pyruvate in the cytosol. 2-Acetolactate pyruvate-lyase (carboxylating) (EC 2.2.1.6), encoded by 518635.5.peg.1432 and 518635.5.peg.1433.
- 2-Oxobutanoate + Hydroxy ethyl Thiamin diphosphate <=> (S)-2-Aceto-2-hydroxybutanoate + Thiamine diphosphate in the cytosol. (S)-2-Aceto-2-hydroxybutanoate pyruvate-lyase (carboxylating), encoded by 518635.5.peg.1432 and 518635.5.peg.1433.
- (S)-2-Aceto-2-hydroxybutanoate <=> (R)-3-Hydroxy-3-methyl-2-oxopentanoate in the cytosol. (S)-2-Aceto-2-hydroxybutanoate isomerase, encoded by 518635.5.peg.421 and 518635.5.peg.422.
- (R)-2,3-Dihydroxy-3-methylpentanoate + NADP+ <=> (R)-3-Hydroxy-3-methyl-2-oxopentanoate + H+ + NADPH in the cytosol. (R)-2,3-Dihydroxy-3-methylpentanoate:NADP+ oxidoreductase, encoded by 518635.5.peg.421 and 518635.5.peg.422.
- (S)-2-Aceto-2-hydroxybutanoate + H+ + NADPH <=> (R)-2,3-Dihydroxy-3-methylpentanoate + NADP+ in the cytosol. ketol-acid reductoisomerase (2-Acetolactate) (EC 1.1.1.86), encoded by 518635.5.peg.421 or 518635.5.peg.422.
- (R)-2,3-Dihydroxy-3-methylpentanoate => 3-methyl-2-oxopentanoate + H2O in the cytosol. Dihydroxy-acid dehydratase (2,3-dihydroxy-3-methylpentanoate) (EC 4.2.1.9), encoded by 518635.5.peg.552.
- H+ + pyruvate + Thiamine diphosphate => CO2 + Hydroxy ethyl Thiamin diphosphate in the cytosol. pyruvatethiamin diphosphate acetaldehydetransferase, encoded by 518635.5.peg.1432 and 518635.5.peg.1433.
- S-Acetyldihydrolipoamide + Thiamine diphosphate => Hydroxy ethyl Thiamin diphosphate + lipoamide in the cytosol. Lipoamide synthase, no gene assigned.
- (S)-2-Acetolactate <=> 2-Oxo-3-hydroxyisovalerate in the cytosol. (S)-2-Acetolactate isomerase, encoded by 518635.5.peg.421 and 518635.5.peg.422.
- (R)-2,3-Dihydroxy-3-methylbutanoate + NADP+ <=> 2-Oxo-3-hydroxyisovalerate + H+ + NADPH in the cytosol. ketol-acid reductoisomerase (2,3-dihydroxy-3-methylbutanoate), encoded by 518635.5.peg.421 or 518635.5.peg.422.

Genes: 518635.5.peg.421, 518635.5.peg.422, 518635.5.peg.3, 518635.5.peg.1432, 518635.5.peg.1433, 518635.5.peg.552, 518635.5.peg.922, 518635.5.peg.134, 518635.5.peg.1533, 518635.5.peg.1534, 518635.7.peg.803